octane oxidation in an organism or community that the file does not name
Subsystem of Cecum.out.p_ctg.gfa.seq.fa.len.circular.fa.045 (ParkinsonLab/ChickenGIT_modeling), a genome-scale metabolic model of an organism or community that the file does not name. It holds 56 reactions and 4 genes.

1. 2,5-dioxopentanoate:NADP+ 5-oxidoreductase (rxn00196_c0), EC 1.2.1.26
   H2O + NADP + 2,5-Dioxopentanoate <-> 2 H+ + NADPH + 2-Oxoglutarate  (cytosol)
   Genes: Cecum_out_p_ctg_gfa_seq_fa_len_circular__1159618_1158191

2. Acetaldehyde:NAD+ oxidoreductase (rxn00506_c0), EC 1.2.1.3, 1.1.1.70
   H2O + NAD + Acetaldehyde -> 2 H+ + NADH + Acetate  (cytosol)
   Genes: Cecum_out_p_ctg_gfa_seq_fa_len_circular__1159618_1158191

3. 3-aminopropanal:NAD+ oxidoreductase (rxn00653_c0), EC 1.2.1.19, 1.5.1.35
   2 H+ + NADH + beta-Alanine <-> H2O + NAD + 3-Aminopropanal  (cytosol)
   Genes: Cecum_out_p_ctg_gfa_seq_fa_len_circular__1159618_1158191

4. Butanoate:CoA ligase (AMP-forming) (rxn00873_c0), EC 6.2.1.2, 6.2.1.3
   ATP + CoA + Butyrate -> PPi + H+ + AMP + Butyryl-CoA  (cytosol)
   Genes: Cecum_out_p_ctg_gfa_seq_fa_len_circular__623840_622197 or Cecum_out_p_ctg_gfa_seq_fa_len_circular__780876_779227

5. Palmitate:CoA ligase (AMP-forming) (rxn00947_c0), EC 6.2.1.2, 6.2.1.3
   ATP + CoA + Palmitate -> PPi + H+ + AMP + Palmitoyl-CoA  (cytosol)
   Genes: Cecum_out_p_ctg_gfa_seq_fa_len_circular__623840_622197 or Cecum_out_p_ctg_gfa_seq_fa_len_circular__780876_779227

6. D-Glyceraldehyde:NAD+ oxidoreductase (rxn01286_c0), EC 1.2.1.3, 1.1.1.70
   H2O + NAD + D-Glyceraldehyde -> 2 H+ + NADH + Glycerate  (cytosol)
   Genes: Cecum_out_p_ctg_gfa_seq_fa_len_circular__1159618_1158191

7. 4-Aminobutyraldehyde:NAD+ oxidoreductase (rxn01459_c0), EC 1.2.1.3, 1.1.1.70
   H2O + NADP + 4-Aminobutanal -> 2 H+ + NADPH + GABA  (cytosol)
   Genes: Cecum_out_p_ctg_gfa_seq_fa_len_circular__1159618_1158191

8. 4-aminobutanal:NAD+ 1-oxidoreductase (rxn01851_c0), EC 1.2.1.19, 1.5.1.35
   H2O + NAD + 4-Aminobutanal -> 2 H+ + NADH + GABA  (cytosol)
   Genes: Cecum_out_p_ctg_gfa_seq_fa_len_circular__1159618_1158191

9. Indole-3-acetaldehyde:NAD+ oxidoreductase (rxn01937_c0), EC 1.2.1.3, 1.1.1.70
   H2O + NAD + Indoleacetaldehyde <-> 2 H+ + NADH + Indoleacetate  (cytosol)
   Genes: Cecum_out_p_ctg_gfa_seq_fa_len_circular__1159618_1158191

10. 2-Propyn-1-al:NAD+ oxidoreductase (rxn02106_c0), EC 1.2.1.3, 1.1.1.70
   H2O + NAD + 2-Propyn-1-al <-> 2 H+ + NADH + Propynoate  (cytosol)
   Genes: Cecum_out_p_ctg_gfa_seq_fa_len_circular__1159618_1158191

11. D-Glucuronolactone:NAD+ oxidoreductase (rxn02122_c0), EC 1.2.1.3, 1.1.1.70
   2 H2O + NAD + Glucurone -> 3 H+ + NADH + D-Glucarate  (cytosol)
   Genes: Cecum_out_p_ctg_gfa_seq_fa_len_circular__1159618_1158191

12. 4-Trimethylammoniobutanal:NAD+ 1-oxidoreductase (rxn02350_c0), EC 1.2.1.3, 1.1.1.70
   H2O + NAD + 4-Trimethylammoniobutanal <-> 2 H+ + NADH + gamma-butyrobetaine  (cytosol)
   Genes: Cecum_out_p_ctg_gfa_seq_fa_len_circular__1159618_1158191

13. 3,4-Dihydroxyphenylacetaldehyde:NAD+ oxidoreductase (rxn02364_c0), EC 1.2.1.29
   H2O + NAD + Protocatechuatealdehyde <-> 2 H+ + NADH + Homoprotocatechuate  (cytosol)
   Genes: Cecum_out_p_ctg_gfa_seq_fa_len_circular__1159669_1158287

14. (S)-Methylmalonate semialdehyde:NAD+ oxidoreductase (rxn02729_c0), EC 1.2.1.3, 1.1.1.70
   H2O + NAD + 3-Oxo-2-methylpropanoate <-> 2 H+ + NADH + Methylmalonate  (cytosol)
   Genes: Cecum_out_p_ctg_gfa_seq_fa_len_circular__1159618_1158191

15. Imidazole acetaldehyde:NAD+ oxidoreductase (rxn02853_c0), EC 1.2.1.3, 1.1.1.70
   H2O + NAD + Imidazole acetaldehyde <-> 2 H+ + NADH + 4-Imidazoleacetate  (cytosol)
   Genes: Cecum_out_p_ctg_gfa_seq_fa_len_circular__1159618_1158191

16. 3alpha,7alpha-Dihydroxy-5beta-cholestan-26-al:NAD+ oxidoreductase (rxn03106_c0), EC 1.2.1.3, 1.1.1.70
   H2O + NAD + 3alpha,7alpha-Dihydroxy-5beta-cholestan-26-al <-> 2 H+ + NADH + 3alpha,7alpha-Dihydroxy-5beta-cholestanate  (cytosol)
   Genes: Cecum_out_p_ctg_gfa_seq_fa_len_circular__1159618_1158191

17. 3,4-Dihydroxymandelaldehyde:NAD+ oxidoreductase (rxn03335_c0), EC 1.2.1.3, 1.1.1.70
   H2O + NAD + 3,4-Dihydroxymandelaldehyde <-> 2 H+ + NADH + Dihydroxymandelic acid  (cytosol)
   Genes: Cecum_out_p_ctg_gfa_seq_fa_len_circular__1159618_1158191

18. 3-Methoxy-4-hydroxyphenylglycolaldehyde:NAD+ oxidoreductase (rxn03343_c0), EC 1.2.1.3, 1.1.1.70
   H2O + NAD + 3-Methoxy-4-hydroxyphenylglycolaldehyde <-> 2 H+ + NADH + Vanillylmandelic acid  (cytosol)
   Genes: Cecum_out_p_ctg_gfa_seq_fa_len_circular__1159618_1158191

19. 5-Hydroxyindoleacetaldehyde:NAD+ oxidoreductase (rxn03354_c0), EC 1.2.1.3, 1.1.1.70
   H2O + NAD + 5-Hydroxyindoleacetaldehyde <-> 2 H+ + NADH + 5-Hydroxyindoleacetate  (cytosol)
   Genes: Cecum_out_p_ctg_gfa_seq_fa_len_circular__1159618_1158191

20. N4-Acetylaminobutanal:NAD+ oxidoreductase (rxn03423_c0), EC 1.2.1.3, 1.1.1.70
   H2O + NAD + N4-Acetylaminobutanal <-> 2 H+ + NADH + 4-Acetamidobutanoate  (cytosol)
   Genes: Cecum_out_p_ctg_gfa_seq_fa_len_circular__1159618_1158191

21. Chloroacetaldehyde:NAD+ oxidoreductase (rxn03598_c0), EC 1.2.1.3, 1.1.1.70
   H2O + NAD + 2-Chloroethanal <-> 2 H+ + NADH + Chloroacetic acid  (cytosol)
   Genes: Cecum_out_p_ctg_gfa_seq_fa_len_circular__1159618_1158191

22. Aldehyde:NAD+ oxidoreductase (rxn04234_c0), EC 1.2.1.3, 1.1.1.70
   H2O + NAD + Perillaldehyde <-> 2 H+ + NADH + Perillic acid  (cytosol)
   Genes: Cecum_out_p_ctg_gfa_seq_fa_len_circular__1159618_1158191

23. FACOAL140(ISO) (rxn05247_c0), EC 6.2.1.2, 6.2.1.3
   ATP + CoA + fa1 -> PPi + AMP + fa1coa  (cytosol)
   Genes: Cecum_out_p_ctg_gfa_seq_fa_len_circular__623840_622197 or Cecum_out_p_ctg_gfa_seq_fa_len_circular__780876_779227

24. FACOAL150(anteiso) (rxn05248_c0), EC 6.2.1.2, 6.2.1.3
   ATP + CoA + fa4 -> PPi + AMP + fa4coa  (cytosol)
   Genes: Cecum_out_p_ctg_gfa_seq_fa_len_circular__623840_622197 or Cecum_out_p_ctg_gfa_seq_fa_len_circular__780876_779227

25. FACOAL150(ISO) (rxn05249_c0), EC 6.2.1.2, 6.2.1.3
   ATP + CoA + fa3 -> PPi + AMP + fa3coa  (cytosol)
   Genes: Cecum_out_p_ctg_gfa_seq_fa_len_circular__623840_622197 or Cecum_out_p_ctg_gfa_seq_fa_len_circular__780876_779227

26. FACOAL160(ISO) (rxn05250_c0), EC 6.2.1.2, 6.2.1.3
   ATP + CoA + fa6 -> PPi + AMP + fa6coa  (cytosol)
   Genes: Cecum_out_p_ctg_gfa_seq_fa_len_circular__623840_622197 or Cecum_out_p_ctg_gfa_seq_fa_len_circular__780876_779227

27. FACOAL170(anteiso) (rxn05251_c0), EC 6.2.1.2, 6.2.1.3
   ATP + CoA + fa12 -> PPi + AMP + fa12coa  (cytosol)
   Genes: Cecum_out_p_ctg_gfa_seq_fa_len_circular__623840_622197 or Cecum_out_p_ctg_gfa_seq_fa_len_circular__780876_779227

28. FACOAL170(ISO) (rxn05252_c0), EC 6.2.1.2, 6.2.1.3
   ATP + CoA + fa11 -> PPi + AMP + fa11coa  (cytosol)
   Genes: Cecum_out_p_ctg_gfa_seq_fa_len_circular__623840_622197 or Cecum_out_p_ctg_gfa_seq_fa_len_circular__780876_779227

29. acyl-coenzyme A ligase (rxn05736_c0), EC 6.2.1.2, 6.2.1.3
   ATP + CoA + Myristic acid -> PPi + H+ + AMP + Myristoyl-CoA  (cytosol)
   Genes: Cecum_out_p_ctg_gfa_seq_fa_len_circular__623840_622197 or Cecum_out_p_ctg_gfa_seq_fa_len_circular__780876_779227

30. fatty-acid-CoA ligase (decanoate transport via vectoral Co-A coupling) (rxn08448_c0), EC 6.2.1.2, 6.2.1.3
   ATP [cytosol] + CoA [cytosol] + H+ [extracellular space] + Decanoate [extracellular space] -> PPi [cytosol] + 2 H+ [cytosol] + AMP [cytosol] + Decanoyl-CoA [cytosol]
   Genes: Cecum_out_p_ctg_gfa_seq_fa_len_circular__623840_622197 or Cecum_out_p_ctg_gfa_seq_fa_len_circular__780876_779227

31. fatty-acid-CoA ligase (dodecanoate transport via vectoral Co-A coupling) (rxn08449_c0), EC 6.2.1.2, 6.2.1.3
   ATP [cytosol] + CoA [cytosol] + H+ [extracellular space] + ddca [extracellular space] -> PPi [cytosol] + 2 H+ [cytosol] + AMP [cytosol] + Lauroyl-CoA [cytosol]
   Genes: Cecum_out_p_ctg_gfa_seq_fa_len_circular__623840_622197 or Cecum_out_p_ctg_gfa_seq_fa_len_circular__780876_779227

32. fatty-acid-CoA ligase (tetradecanoate transport via vectoral Co-A coupling) (rxn08450_c0), EC 6.2.1.2, 6.2.1.3
   ATP [cytosol] + CoA [cytosol] + H+ [extracellular space] + Myristic acid [extracellular space] -> PPi [cytosol] + 2 H+ [cytosol] + AMP [cytosol] + Myristoyl-CoA [cytosol]
   Genes: Cecum_out_p_ctg_gfa_seq_fa_len_circular__623840_622197 or Cecum_out_p_ctg_gfa_seq_fa_len_circular__780876_779227

33. fatty-acid-CoA ligase (tetradecenoate transport via vectoral Co-A coupling) (rxn08451_c0), EC 6.2.1.2, 6.2.1.3
   ATP [cytosol] + CoA [cytosol] + H+ [extracellular space] + tetradecenoate [extracellular space] -> PPi [cytosol] + H+ [cytosol] + AMP [cytosol] + Tetradecenoyl-CoA [cytosol]
   Genes: Cecum_out_p_ctg_gfa_seq_fa_len_circular__623840_622197 or Cecum_out_p_ctg_gfa_seq_fa_len_circular__780876_779227

34. fatty-acid-CoA ligase (hexadecanoate transport via vectoral Co-A coupling) (rxn08452_c0), EC 6.2.1.2, 6.2.1.3
   ATP [cytosol] + CoA [cytosol] + H+ [extracellular space] + Palmitate [extracellular space] -> PPi [cytosol] + 2 H+ [cytosol] + AMP [cytosol] + Palmitoyl-CoA [cytosol]
   Genes: Cecum_out_p_ctg_gfa_seq_fa_len_circular__623840_622197 or Cecum_out_p_ctg_gfa_seq_fa_len_circular__780876_779227

35. fatty-acid-CoA ligase (hexadecenoate transport via vectoral Co-A coupling) (rxn08453_c0), EC 6.2.1.2, 6.2.1.3
   ATP [cytosol] + CoA [cytosol] + H+ [extracellular space] + hexadecenoate [extracellular space] -> PPi [cytosol] + H+ [cytosol] + AMP [cytosol] + Hexadecenoyl-CoA [cytosol]
   Genes: Cecum_out_p_ctg_gfa_seq_fa_len_circular__623840_622197 or Cecum_out_p_ctg_gfa_seq_fa_len_circular__780876_779227

36. fatty-acid-CoA ligase (octadecanoate transport via vectoral Co-A coupling) (rxn08454_c0), EC 6.2.1.2, 6.2.1.3
   ATP [cytosol] + CoA [cytosol] + H+ [extracellular space] + ocdca [extracellular space] -> PPi [cytosol] + 2 H+ [cytosol] + AMP [cytosol] + strcoa [cytosol]
   Genes: Cecum_out_p_ctg_gfa_seq_fa_len_circular__623840_622197 or Cecum_out_p_ctg_gfa_seq_fa_len_circular__780876_779227

37. fatty-acid-CoA ligase (octadecenoate transport via vectoral Co-A coupling) (rxn08455_c0), EC 6.2.1.2, 6.2.1.3
   ATP [cytosol] + CoA [cytosol] + H+ [extracellular space] + octadecenoate [extracellular space] -> PPi [cytosol] + H+ [cytosol] + AMP [cytosol] + Octadecenoyl-CoA [cytosol]
   Genes: Cecum_out_p_ctg_gfa_seq_fa_len_circular__623840_622197 or Cecum_out_p_ctg_gfa_seq_fa_len_circular__780876_779227

38. fatty-acid-CoA ligase (hexanoate transport via vectoral Co-A coupling) (rxn08456_c0), EC 6.2.1.2, 6.2.1.3
   ATP [cytosol] + CoA [cytosol] + H+ [extracellular space] + Hexanoate [extracellular space] -> PPi [cytosol] + 2 H+ [cytosol] + AMP [cytosol] + Hexanoyl-CoA [cytosol]
   Genes: Cecum_out_p_ctg_gfa_seq_fa_len_circular__623840_622197 or Cecum_out_p_ctg_gfa_seq_fa_len_circular__780876_779227

39. fatty-acid-CoA ligase (octanoate transport via vectoral Co-A coupling) (rxn08457_c0), EC 6.2.1.2, 6.2.1.3
   ATP [cytosol] + CoA [cytosol] + H+ [extracellular space] + octanoate [extracellular space] -> PPi [cytosol] + 2 H+ [cytosol] + AMP [cytosol] + Octanoyl-CoA [cytosol]
   Genes: Cecum_out_p_ctg_gfa_seq_fa_len_circular__623840_622197 or Cecum_out_p_ctg_gfa_seq_fa_len_circular__780876_779227

40. fatty-acid--CoA ligase (octadecynoate) (rxn09447_c0), EC 6.2.1.2, 6.2.1.3
   ATP + CoA + octadecynoate -> PPi + AMP + Octadecynoyl-CoA  (cytosol)
   Genes: Cecum_out_p_ctg_gfa_seq_fa_len_circular__623840_622197 or Cecum_out_p_ctg_gfa_seq_fa_len_circular__780876_779227

41. acyl-coenzyme A ligase (rxn09449_c0), EC 6.2.1.2, 6.2.1.3
   ATP + CoA + ocdca -> PPi + H+ + AMP + strcoa  (cytosol)
   Genes: Cecum_out_p_ctg_gfa_seq_fa_len_circular__623840_622197 or Cecum_out_p_ctg_gfa_seq_fa_len_circular__780876_779227

42. acyl-coenzyme A ligase (rxn09452_c0), EC 6.2.1.2, 6.2.1.3
   ATP + CoA + ddca -> PPi + H+ + AMP + Lauroyl-CoA  (cytosol)
   Genes: Cecum_out_p_ctg_gfa_seq_fa_len_circular__623840_622197 or Cecum_out_p_ctg_gfa_seq_fa_len_circular__780876_779227

43. fatty-acid--CoA ligase (decanoate), peroxisomal (rxn09453_c0), EC 6.2.1.2, 6.2.1.3
   ATP + CoA + Decanoate -> PPi + H+ + AMP + Decanoyl-CoA  (cytosol)
   Genes: Cecum_out_p_ctg_gfa_seq_fa_len_circular__623840_622197 or Cecum_out_p_ctg_gfa_seq_fa_len_circular__780876_779227

44. 1-octanal dehydrogenase (NAD+) (rxn09975_c0), EC 1.2.1.3, 1.1.1.70
   H2O + NAD + octanal <-> 2 H+ + NADH + octanoate  (cytosol)
   Genes: Cecum_out_p_ctg_gfa_seq_fa_len_circular__1159618_1158191

45. octanoyl-CoA ligase (rxn09444_c0), EC 6.2.1.2, 6.2.1.3
   ATP + CoA + octanoate -> PPi + H+ + AMP + Octanoyl-CoA  (cytosol)
   Genes: Cecum_out_p_ctg_gfa_seq_fa_len_circular__623840_622197 or Cecum_out_p_ctg_gfa_seq_fa_len_circular__780876_779227

46. fatty aldehyde dehydrogenase (rxn19124_c0), EC 1.2.1.3, 1.1.1.70
   H2O + NAD + 1-Octanal <-> 2 H+ + NADH + octanoate  (cytosol)
   Genes: Cecum_out_p_ctg_gfa_seq_fa_len_circular__1159618_1158191

47. fatty-acid--CoA ligase (Iso-C16:1) (rxn10019_c0), EC 6.2.1.2, 6.2.1.3
   ATP + CoA + Fatty acid (Iso-C16:1) <-> PPi + H+ + AMP + Iso-C16:1 CoA  (cytosol)
   Genes: Cecum_out_p_ctg_gfa_seq_fa_len_circular__623840_622197 or Cecum_out_p_ctg_gfa_seq_fa_len_circular__780876_779227

48. fatty-acid--CoA ligase (anteiso-C17:1) (rxn10020_c0), EC 6.2.1.2, 6.2.1.3
   ATP + CoA + Fatty acid (Anteiso-C17:1) <-> PPi + H+ + AMP + Anteiso-C17:1 CoA  (cytosol)
   Genes: Cecum_out_p_ctg_gfa_seq_fa_len_circular__623840_622197 or Cecum_out_p_ctg_gfa_seq_fa_len_circular__780876_779227

49. fatty-acid--CoA ligase (Iso-C17:1) (rxn10021_c0), EC 6.2.1.2, 6.2.1.3
   ATP + CoA + Fatty acid (Iso-C17:1) <-> PPi + H+ + AMP + Iso-C17:1 CoA  (cytosol)
   Genes: Cecum_out_p_ctg_gfa_seq_fa_len_circular__623840_622197 or Cecum_out_p_ctg_gfa_seq_fa_len_circular__780876_779227

50. fatty-acid--CoA ligase (Iso-C14:0) (rxn10404_c0), EC 6.2.1.2, 6.2.1.3
   ATP + CoA + fa1 -> PPi + AMP + Iso-C14:0 CoA  (cytosol)
   Genes: Cecum_out_p_ctg_gfa_seq_fa_len_circular__623840_622197 or Cecum_out_p_ctg_gfa_seq_fa_len_circular__780876_779227

51. fatty-acid--CoA ligase (anteiso-C15:0) (rxn10405_c0), EC 6.2.1.2, 6.2.1.3
   ATP + CoA + fa4 -> PPi + AMP + Anteiso-C15:0 CoA  (cytosol)
   Genes: Cecum_out_p_ctg_gfa_seq_fa_len_circular__623840_622197 or Cecum_out_p_ctg_gfa_seq_fa_len_circular__780876_779227

52. fatty-acid--CoA ligase (Iso-C15:0) (rxn10406_c0), EC 6.2.1.2, 6.2.1.3
   ATP + CoA + fa3 -> PPi + AMP + Iso-C15:0 CoA  (cytosol)
   Genes: Cecum_out_p_ctg_gfa_seq_fa_len_circular__623840_622197 or Cecum_out_p_ctg_gfa_seq_fa_len_circular__780876_779227

53. fatty-acid--CoA ligase (Iso-C16:0) (rxn10407_c0), EC 6.2.1.2, 6.2.1.3
   ATP + CoA + fa6 -> PPi + AMP + Iso-C16:0 CoA  (cytosol)
   Genes: Cecum_out_p_ctg_gfa_seq_fa_len_circular__623840_622197 or Cecum_out_p_ctg_gfa_seq_fa_len_circular__780876_779227

54. fatty-acid--CoA ligase (Iso-C17:0) (rxn10409_c0), EC 6.2.1.2, 6.2.1.3
   ATP + CoA + fa11 -> PPi + AMP + Iso-C17:0 CoA  (cytosol)
   Genes: Cecum_out_p_ctg_gfa_seq_fa_len_circular__623840_622197 or Cecum_out_p_ctg_gfa_seq_fa_len_circular__780876_779227

55. acyl coa transferase (c18:1(c9)) (rxn12282_c0), EC 6.2.1.2, 6.2.1.3
   ATP + CoA + Oleate -> PPi + H+ + AMP + cis-octadec-9-enoyl-coa  (cytosol)
   Genes: Cecum_out_p_ctg_gfa_seq_fa_len_circular__623840_622197 or Cecum_out_p_ctg_gfa_seq_fa_len_circular__780876_779227

56. 3-Butyn-1-al:NAD+ oxidoreductase (rxn33160_c0), EC 1.2.1.3, 1.1.1.70
   H2O + NAD + 3-Butyn-1-al <-> 2 H+ + NADH + 3-Butynoate  (cytosol)
   Genes: Cecum_out_p_ctg_gfa_seq_fa_len_circular__1159618_1158191

Genes: Cecum_out_p_ctg_gfa_seq_fa_len_circular__1159618_1158191, Cecum_out_p_ctg_gfa_seq_fa_len_circular__623840_622197, Cecum_out_p_ctg_gfa_seq_fa_len_circular__780876_779227, Cecum_out_p_ctg_gfa_seq_fa_len_circular__1159669_1158287